Taurine and hypotaurine metabolism - Providencia stuartii ATCC 33672
KEGG pathway psx00430
Organism: Providencia stuartii ATCC 33672 (Prokaryotes > Bacteria > Enterobacteria > Providencia)
The steps and any description are KEGG's general ones. This genome's genes are matched to them by orthology.
Class: Metabolism > Metabolism of other amino acids

[Phosphate acetyltransferase-acetate kinase pathway, acetyl-CoA => acetate (module M00579, complete in this genome)]
(1) Acetyl-CoA <=> Acetyl phosphate. Acetyl-CoA + Orthophosphate <=> CoA + Acetyl phosphate (R00230, EC 2.3.1.8). Catalysed by phosphate acetyltransferase: pta (DR96_3652).
(2) Acetyl phosphate <=> Acetate. ATP + Acetate <=> ADP + Acetyl phosphate (R00315, EC 2.7.2.1). Catalysed by acetate kinase: ackA (DR96_3651).

[Further reactions]
- Taurine => 5-L-Glutamyl-taurine. (5-L-Glutamyl)-peptide + Taurine <=> Peptide + 5-L-Glutamyl-taurine (R01687, EC 2.3.2.2). Catalysed by gamma-glutamyltranspeptidase / glutathione hydrolase: ggt (DR96_1868).

[Modules complete in this genome]
- Phosphate acetyltransferase-acetate kinase pathway, acetyl-CoA => acetate (M00579)
